Pyruvate metabolism in an organism or community that the file does not name
Subsystem of ModelinRefCondition_uagmda_c (bgoli/cbmpy-dev), a genome-scale metabolic model of an organism or community that the file does not name. It holds 5 reactions.
The model file names no subsystems; reactions are grouped by the subsystem or pathway that their identifiers have in BiGG, VMH, KEGG or MetaCyc, so a group may be only a fragment of its pathway.

1. D-Lactaldehyde_NAD+ oxidoreductase (glutathione-formylating) (LALDO)
   NAD+ + Reduced glutathione + D-Lactaldehyde <=> H+ + NADH + (R)-S-Lactoylglutathione  (cytosol)

2. D-lactate dehydrogenase (LDH_D), EC 1.1.1.28
   NAD+ + D-Lactate <=> H+ + NADH + Pyruvate  (cytosol)

3. acetate kinase (ACKr), EC 2.7.2.1, 2.7.2.15
   ATP + Acetate <=> ADP + Acetyl phosphate  (cytosol)

4. phosphotransacetylase (PTAr), EC 2.3.1.8
   Acetyl-CoA + Phosphate <=> CoA + Acetyl phosphate  (cytosol)

5. acetyl-CoA synthetase (ACS), EC 6.2.1.1
   ATP + CoA + Acetate => Diphosphate + Acetyl-CoA + AMP  (cytosol)